One subsystem of Path2Models BMID000000142401, a genome-scale metabolic model of Staphylococcus pseudintermedius (strain ED99): 8 reactions and 3 genes.
The model assigns no subsystems; reactions are grouped by the KEGG pathway of their KEGG reaction, so a group may be only a fragment of its pathway. Arrows are two-way because the pipeline did not curate directions.

- CoA + 3-oxohexanoyl-CoA <-> acetyl-CoA(4-) + butanoyl-CoA in the intracellular. butanoyl-CoA:acetyl-CoA C-butanoyltransferase (EC 2.3.1.155, 2.3.1.16, 2.3.1.9), encoded by SPSE_2197. KEGG R01177.
- H(+) + NADH(2-) + 3-oxohexanoyl-CoA <-> (S)-3-hydroxyhexanoyl-CoA + NAD(+) in the intracellular. (S)-hydroxyhexanoyl-CoA:NAD+ oxidoreductase (EC 1.1.1.211, 1.1.1.35), encoded by SPSE_0173. KEGG R04748.
- H(+) + NADH(2-) + 3-oxooctanoyl-CoA <-> (S)-3-hydroxyoctanoyl-CoA + NAD(+) in the intracellular. (S)-hydroxyoctanoyl-CoA:NAD+ oxidoreductase (EC 1.1.1.211, 1.1.1.35), encoded by SPSE_0173. KEGG R04745.
- H(+) + NADH(2-) + 3-oxodecanoyl-CoA <-> (S)-3-hydroxydecanoyl-CoA + NAD(+) in the intracellular. (S)-hydroxydecanoyl-CoA:NAD+ oxidoreductase (EC 1.1.1.211, 1.1.1.35), encoded by SPSE_0173. KEGG R04743.
- H(+) + NADH(2-) + 3-oxolauroyl-CoA <-> (S)-3-hydroxylauroyl-CoA + NAD(+) in the intracellular. (S)-3-hydroxydodecanoyl-CoA:NAD+ oxidoreductase (EC 1.1.1.211, 1.1.1.35), encoded by SPSE_0173. KEGG R04741.
- H(+) + NADH(2-) + 3-oxotetradecanoyl-CoA <-> (S)-3-hydroxytetradecanoyl-CoA + NAD(+) in the intracellular. (S)-3-Hydroxytetradecanoyl-CoA:NAD+ oxidoreductase (EC 1.1.1.211, 1.1.1.35), encoded by SPSE_0173. KEGG R04739.
- H(+) + NADH(2-) + 3-oxopalmitoyl-CoA(4-) <-> NAD(+) + (S)-3-hydroxypalmitoyl-CoA in the intracellular. (S)-3-Hydroxyhexadecanoyl-CoA:NAD+ oxidoreductase (EC 1.1.1.211, 1.1.1.35), encoded by SPSE_0173. KEGG R04737.
- H2O + palmitoyl-CoA <-> H(+) + palmitate + CoA in the intracellular. Palmitoyl-CoA hydrolase (EC 3.1.2.2, 3.1.2.22), encoded by SPSE_0175. KEGG R01274.

Genes: SPSE_2197, SPSE_0173, SPSE_0175

Subsystem: Fatty acid elongation